One subsystem of GCF_003459885.1 (pascalaldo/bigg_models_data), a genome-scale metabolic model of an organism or community that the file does not name: 43 reactions and 14 genes.
The model file names no subsystems; reactions are grouped by the subsystem or pathway that their identifiers have in BiGG, VMH, KEGG or MetaCyc, so a group may be only a fragment of its pathway.

1. Adenylate kinase (Inorganic triphosphate), EC 2.7.4.3
   AMP + Inorganic triphosphate <=> ADP + Diphosphate  (cytosol)
   Genes: CLOINNGCF_003459885_11040

2. Adenylate kinase (Inorganic triphosphate)
   AMP + Inorganic triphosphate <=> ADP + Diphosphate  (cytosol)
   Genes: CLOINNGCF_003459885_11040

3. NCAIR synthetase and NCAIR mutase
   5-amino-1-(5-phospho-D-ribosyl)imidazole + ATP + Bicarbonate => 5-amino-1-(5-phospho-D-ribosyl)imidazole-4-carboxylate + ADP + H+ + Phosphate  (cytosol)
   Genes: CLOINNGCF_003459885_12285

4. DTTP cytidine 5'-phosphotransferase
   Cytidine + DTTP <=> CMP + DTDP + H+  (cytosol)
   Genes: CLOINNGCF_003459885_15240

5. NAD kinase dTTP
   DTTP + NAD+ <=> DTDP + NADP+ + H+  (cytosol)
   Genes: CLOINNGCF_003459885_00110

6. CMP deaminase, EC 3.5.4.12
   CMP + H2O + H+ => Ammonium + UMP  (cytosol)
   Genes: CLOINNGCF_003459885_18340

7. CTP synthase  NH3, EC 6.3.4.2
   ATP + Ammonium + UTP => ADP + CTP + 2 H+ + Phosphate  (cytosol)
   Genes: CLOINNGCF_003459885_09710

8. Cytidine kinase (ATP)
   ATP + Cytidine => ADP + CMP + H+  (cytosol)
   Genes: CLOINNGCF_003459885_15240

9. Cytidine kinase (GTP)
   Cytidine + GTP => CMP + GDP + H+  (cytosol)
   Genes: CLOINNGCF_003459885_15240

10. Cytidylate kinase (dCMP,dGTP)
   Cytidine + DGTP <=> CMP + DGDP + H+  (cytosol)
   Genes: CLOINNGCF_003459885_15240

11. DATP cytidine 5'-phosphotransferase
   Cytidine + DATP => CMP + DADP + H+  (cytosol)
   Genes: CLOINNGCF_003459885_15240

12. DATP uridine 5'-phosphotransferase
   DATP + Uridine => DADP + UMP + H+  (cytosol)
   Genes: CLOINNGCF_003459885_15240

13. DCTP cytidine 5'-phosphotransferase
   Cytidine + DCTP => CMP + DCDP + H+  (cytosol)
   Genes: CLOINNGCF_003459885_15240

14. DGTP uridine 5'-phosphotransferase
   DGTP + Uridine => DGDP + UMP + H+  (cytosol)
   Genes: CLOINNGCF_003459885_15240

15. Dihydoorotic acid dehydrogenase NAD
   (S)-Dihydroorotate + NAD+ => H+ + NADH + Orotate  (cytosol)
   Genes: CLOINNGCF_003459885_13465 and CLOINNGCF_003459885_13470

16. Deoxyribokinase
   ATP + Deoxyribose => 2-Deoxy-D-ribose 5-phosphate + ADP + H+  (cytosol)
   Genes: CLOINNGCF_003459885_07195

17. DTTP uridine 5'-phosphotransferase
   DTTP + Uridine => DTDP + UMP + H+  (cytosol)
   Genes: CLOINNGCF_003459885_15240

18. DUTP cytidine 5'-phosphotransferase
   Cytidine + DUTP => CMP + DUDP + H+  (cytosol)
   Genes: CLOINNGCF_003459885_15240

19. Deoxyuridine phosphorylase
   Deoxyuridine + Phosphate <=> 2-Deoxy-D-ribose 1-phosphate + Uracil  (cytosol)
   Genes: CLOINNGCF_003459885_09380 or CLOINNGCF_003459885_10730

20. Purine-nucleoside phosphorylase (Deoxyadenosine)
   Deoxyadenosine + Phosphate <=> 2-Deoxy-D-ribose 1-phosphate + Adenine  (cytosol)
   Genes: CLOINNGCF_003459885_10730

21. Purine-nucleoside phosphorylase (Deoxyguanosine)
   Deoxyguanosine + Phosphate <=> 2-Deoxy-D-ribose 1-phosphate + Guanine  (cytosol)
   Genes: CLOINNGCF_003459885_10730

22. Purine-nucleoside phosphorylase (Deoxyinosine)
   Deoxyinosine + Phosphate <=> 2-Deoxy-D-ribose 1-phosphate + Hypoxanthine  (cytosol)
   Genes: CLOINNGCF_003459885_10730

23. Purine-nucleoside phosphorylase (Inosine)
   Inosine + Phosphate <=> Hypoxanthine + Alpha-D-Ribose 1-phosphate  (cytosol)
   Genes: CLOINNGCF_003459885_10730

24. Purine-nucleoside phosphorylase (Adenosine)
   Adenosine + Phosphate <=> Adenine + Alpha-D-Ribose 1-phosphate  (cytosol)
   Genes: CLOINNGCF_003459885_10730

25. Purine-nucleoside phosphorylase (Xanthosine)
   Phosphate + Xanthosine <=> Alpha-D-Ribose 1-phosphate + Xanthine  (cytosol)
   Genes: CLOINNGCF_003459885_10730

26. Pyrimidine-nucleoside phosphorylase (cytosine)
   Cytidine + Phosphate <=> Cytosine + Alpha-D-Ribose 1-phosphate  (cytosol)
   Genes: CLOINNGCF_003459885_09380

27. DUTP uridine 5'-phosphotransferase
   DUTP + Uridine => DUDP + UMP + H+  (cytosol)
   Genes: CLOINNGCF_003459885_15240

28. 5-Methylcytosine aminohydrolase, EC 3.5.4.1
   5-Methylcytosine + H2O + H+ => Ammonium + Thymine  (cytosol)
   Genes: CLOINNGCF_003459885_00140

29. Nucleoside triphosphate pyrophosphorylase (ditp)
   DITP(4-) + H2O => DIMP C10H12N4O7P + Diphosphate + H+  (cytosol)
   Genes: CLOINNGCF_003459885_22680

30. Nucleoside triphosphate pyrophosphorylase (xtp)
   H2O + XTP => Diphosphate + Xanthosine 5'-phosphate + H+  (cytosol)
   Genes: CLOINNGCF_003459885_22680

31. Nucleoside triphosphate pyrophosphorylase (dgtp)
   DGTP + H2O => DGMP + Diphosphate + H+  (cytosol)
   Genes: CLOINNGCF_003459885_22680

32. Nucleoside triphosphate pyrophosphorylase (gtp)
   GTP + H2O => GMP + Diphosphate + H+  (cytosol)
   Genes: CLOINNGCF_003459885_22680

33. Nucleoside triphosphate pyrophosphorylase (utp)
   H2O + UTP => Diphosphate + UMP + H+  (cytosol)
   Genes: CLOINNGCF_003459885_22680

34. Nucleoside triphosphate pyrophosphorylase (itp)
   H2O + ITP => IMP + Diphosphate + H+  (cytosol)
   Genes: CLOINNGCF_003459885_22680

35. Purine-nucleoside phosphorylase (Guanosine)
   Guanosine + Phosphate => Guanine + Alpha-D-Ribose 1-phosphate  (cytosol)
   Genes: CLOINNGCF_003459885_10730

36. Pyrimidine-nucleoside phosphorylase (uracil)
   Phosphate + Uridine => Alpha-D-Ribose 1-phosphate + Uracil  (cytosol)
   Genes: CLOINNGCF_003459885_09380

37. UTP cytidine 5'-phosphotransferase
   Cytidine + UTP => CMP + UDP + H+  (cytosol)
   Genes: CLOINNGCF_003459885_15240

38. DCTP uridine 5'-phosphotransferase
   DCTP + Uridine => DCDP + UMP + H+  (cytosol)
   Genes: CLOINNGCF_003459885_15240

39. UTP uridine 5'-phosphotransferase
   Uridine + UTP => UDP + UMP + H+  (cytosol)
   Genes: CLOINNGCF_003459885_15240

40. Uridine kinase (ATP:Uridine)
   ATP + Uridine => ADP + UMP + H+  (cytosol)
   Genes: CLOINNGCF_003459885_15240

41. Uridine kinase (GTP:Uridine)
   GTP + Uridine => GDP + UMP + H+  (cytosol)
   Genes: CLOINNGCF_003459885_15240

42. Uridine kinase (ITP:Uridine)
   ITP + Uridine => IDP + UMP + H+  (cytosol)
   Genes: CLOINNGCF_003459885_15240

43. ITP cytidine 5'-phosphotransferase
   Cytidine + ITP => CMP + IDP + H+  (cytosol)
   Genes: CLOINNGCF_003459885_09805

Subsystem: Nucleotide Metabolism